bsubtilis (hollowjellyfish0405/GEM-Analysis-gapseq-AlphaGEM-Zebrafish): methyl indole-3-acetate interconversion
Organism: an organism or community that the file does not name
7 reactions and 3 genes.

- H2O + Retinol palmitate <=> H+ + Palmitate + Retinol in the cytosol. Retinyl-palmitate palmitohydrolase (EC 3.1.1.1), encoded by sp_O31452_O31452 or sp_O32232_O32232 or sp_P96688_P96688.
- H2O + Cocaine <=> H+ + Benzoate + Methyl ecgonine in the cytosol. cocaine benzoylhydrolase (EC 3.1.1.1), encoded by sp_O31452_O31452 or sp_O32232_O32232 or sp_P96688_P96688.
- H2O + Lidocaine <=> H+ + 2,6-DMA + N,N-Diethylglycine in the cytosol. Lidocaine amidohydrolase (EC 3.1.1.1), encoded by sp_O31452_O31452 or sp_O32232_O32232 or sp_P96688_P96688.
- H2O + Monoethylglycinexylidide <=> H+ + N-Ethylglycine + 2,6-DMA in the cytosol. Monoethylglycinexylidide amidohydrolase (EC 3.1.1.1), encoded by sp_O31452_O31452 or sp_O32232_O32232 or sp_P96688_P96688.
- H2O + Capecitabine => CO2 + 5'-Deoxy-5-fluorocytidine + 1-Pentanol in the cytosol. capecitabine hydrolase (EC 3.1.1.1), encoded by sp_O31452_O31452 or sp_O32232_O32232 or sp_P96688_P96688.
- H2O + Irinotecan <=> H+ + SN-38 + 1,4'-Bipiperidine-1'-carboxylic acid in the cytosol. rxn12028 (EC 3.1.1.1), encoded by sp_O31452_O31452 or sp_O32232_O32232 or sp_P96688_P96688.
- H2O + NPC <=> H+ + SN-38 + 4-Amino-1-piperidinecarboxylic acid in the cytosol. rxn12030 (EC 3.1.1.1), encoded by sp_O31452_O31452 or sp_O32232_O32232 or sp_P96688_P96688.